Streptococcus pneumoniae R6 (ModelSEED/ProjectNotebooks): D-Glutamine and D-glutamate metabolism
Organism: Streptococcus pneumoniae R6
3 reactions and 3 genes.
The model file names no subsystems; reactions are grouped by the subsystem or pathway that their identifiers have in BiGG, VMH, KEGG or MetaCyc, so a group may be only a fragment of its pathway.

- L-Glutamate <=> D-Glutamate in the cytosol. L-Glutamate racemase (EC 5.1.1.3), encoded by peg_1694.
- UDP-N-acetylmuramoyl-L-alanine + ATP + D-Glutamate => H+ + Phosphate + UDP-N-acetylmuramoyl-L-alanyl-D-glutamate + ADP in the cytosol. UDP-N-acetylmuramoyl-L-alanine:D-glutamate ligase(ADP-forming) (EC 6.3.2.9), encoded by peg_603.
- UDP-MurNAc + L-Alanine + ATP => H+ + UDP-N-acetylmuramoyl-L-alanine + Phosphate + ADP in the cytosol. UDP-N-acetylmuramate:L-alanine ligase (ADP-forming) (EC 6.3.2.8), encoded by peg_1372.